Shewanella_oneidensis_MR-1_SEED_model (cshenry/fba_tools): genome-scale metabolic model of Shewanella oneidensis
File test_model.sbml in the GitHub repository cshenry/fba_tools.

The model has 1448 reactions, 1514 metabolites and 807 genes. Metabolites by compartment: cytosol_0 1378, extracellular_0 136.
The model file names no subsystems; reactions are grouped by the subsystem or pathway that their identifiers have in BiGG, VMH, KEGG or MetaCyc, so a group may be only a fragment of its pathway.

Subsystems (reactions, genes):
- Reactions with no subsystem: 411, 289
- Transport: 80, 109
- Exchange and demand reactions: 71, 0
- Purine metabolism: 69, 50
- Pyrimidine metabolism: 66, 52
- Arginine and proline metabolism: 32, 30
- Porphyrin and chlorophyll metabolism: 28, 23
- Valine, leucine and isoleucine degradation: 24, 20
- Glycine, serine and threonine metabolism: 24, 36
- Cysteine and methionine metabolism: 20, 20
- Glycolysis / Gluconeogenesis: 20, 29
- Fatty acid elongation: 20, 9
- Biosynthesis of unsaturated fatty acids: 20, 3
- Fatty acid biosynthesis: 20, 16
- Phenylalanine, tyrosine and tryptophan biosynthesis: 19, 22
- Lipopolysaccharide biosynthesis: 18, 13
- Histidine metabolism: 17, 19
- Ubiquinone and other terpenoid-quinone biosynthesis: 17, 19
- Alanine, aspartate and glutamate metabolism: 16, 26
- Pentose phosphate pathway: 16, 16
- Folate biosynthesis: 15, 13
- Pantothenate and CoA biosynthesis: 15, 12
- Nicotinate and nicotinamide metabolism: 15, 16
- Amino sugar and nucleotide sugar metabolism: 14, 15
- Glyoxylate and dicarboxylate metabolism: 14, 22
- Propanoate metabolism: 13, 11
- Vitamin B6 metabolism: 12, 10
- Citrate cycle (TCA cycle): 12, 11
- Terpenoid backbone biosynthesis: 12, 8
- Pyruvate metabolism: 12, 12
- One carbon pool by folate: 11, 8
- Valine, leucine and isoleucine biosynthesis: 11, 7
- Glycerophospholipid metabolism: 10, 8
- beta-Alanine metabolism: 9, 13
- Riboflavin metabolism: 9, 8
- Lysine biosynthesis: 9, 6
- Glutathione metabolism: 8, 16
- Phenylalanine metabolism: 8, 13
- Peptidoglycan biosynthesis: 7, 6
- Primary bile acid biosynthesis: 7, 4
- Naphthalene degradation: 7, 5
- Lysine degradation: 7, 6
- Starch and sucrose metabolism: 6, 5
- Tryptophan metabolism: 6, 5
- Inositol phosphate metabolism: 6, 5
- Fatty Acid Degradation: 6, 13
- Anthocyanin biosynthesis: 6, 1
- Streptomycin biosynthesis: 5, 8
- Pentose and glucuronate interconversions: 5, 7
- Thiamine metabolism: 5, 3
- Fructose and mannose metabolism: 5, 6
- Geraniol degradation: 5, 4
- Methane metabolism: 4, 6
- Phenylpropanoid biosynthesis: 4, 1
- Taurine and hypotaurine metabolism: 4, 4
- Tyrosine metabolism: 4, 6
- Retinol metabolism: 4, 5
- D-Glutamine and D-glutamate metabolism: 4, 5
- Carbon fixation in photosynthetic organisms: 4, 4
- Galactose metabolism: 4, 4
- Limonene and pinene degradation: 3, 3
- alpha-Linolenic acid metabolism: 3, 2
- Ether lipid metabolism: 3, 2
- Sulfur metabolism: 3, 4
- Drug metabolism - other enzymes: 3, 5
- Chloroalkane and chloroalkene degradation: 3, 8
- Nitrogen metabolism: 3, 3
- Drug metabolism - cytochrome P450: 3, 4
- Biotin metabolism: 3, 3
- Benzoate degradation: 3, 4
- Glycerolipid metabolism: 3, 7
- glycerol-3-phosphate to cytochrome bo oxidase electron transfer: 2, 1
- Phosphonate and phosphinate metabolism: 2, 2
- Carbon fixation pathways in prokaryotes: 2, 10
- Steroid biosynthesis: 2, 1
- Cyanoamino acid metabolism: 2, 3
- Arachidonic acid metabolism: 2, 1
- D-Arginine and D-ornithine metabolism: 2, 2
- superpathway of chorismate metabolism: 2, 1
- Polycyclic aromatic hydrocarbon degradation: 2, 1
- Butanoate metabolism: 2, 7
- Lipid A-core biosynthesis (E. coli K-12): 2, 1
- sophoraflavanone G biosynthesis: 2, 2
- adenosylcobalamin biosynthesis II (aerobic): 2, 1
- D-Alanine metabolism: 2, 1
- aerobic respiration I (cytochrome c): 2, 10
- Synthesis and degradation of ketone bodies: 2, 3
- Zeatin biosynthesis: 2, 1
- long-chain fatty acid activation: 2, 5
- Aminobenzoate degradation: 2, 3
- Biosynthesis of siderophore group nonribosomal peptides: 1, 1
- Flavone and flavonol biosynthesis: 1, 1
- S-adenosyl-L-methionine cycle I: 1, 1
- superpathway of purines degradation in plants: 1, 1
- homospermidine biosynthesis: 1, 1
- superpathway of (Kdo)2-lipid A biosynthesis: 1, 1
- (aminomethyl)phosphonate degradation: 1, 1
- Chlorocyclohexane and chlorobenzene degradation: 1, 1
- kievitone detoxification: 1, 1
- Tropane, piperidine and pyridine alkaloid biosynthesis: 1, 1
- anaerobic aromatic compound degradation (Thauera aromatica): 1, 2
- iron reduction and absorption: 1, 1
- Ascorbate and aldarate metabolism: 1, 3
- pyruvate fermentation to opines: 1, 1
- Sphingolipid metabolism: 1, 1
- citrate lyase activation: 1, 1
- superpathway of phospholipid biosynthesis I (bacteria): 1, 3
- Clavulanic acid biosynthesis: 1, 1
- Indole alkaloid biosynthesis: 1, 1
- superoxide radicals degradation: 1, 1
- rubber biosynthesis: 1, 1
- formaldehyde oxidation II (glutathione-dependent): 1, 2
- heterolactic fermentation: 1, 1
- superpathway of phospholipid biosynthesis II (plants): 1, 1
- ATP biosynthesis: 1, 5
- Penicillin and cephalosporin biosynthesis: 1, 3
- Caprolactam degradation: 1, 1
- superpathway of methylglyoxal degradation: 1, 1
- Toluene degradation: 1, 2
- ophiobolin F biosynthesis: 1, 1
- Selenocompound metabolism: 1, 1
- Metabolism of xenobiotics by cytochrome P450: 1, 4
- Glycosphingolipid biosynthesis - ganglio series: 1, 1
- pyruvate fermentation to hexanol (engineered): 1, 1
- L-lysine biosynthesis V: 1, 1
- L-valine degradation I: 1, 1
- Sesquiterpenoid and triterpenoid biosynthesis: 1, 1
- Atrazine degradation: 1, 3
- superpathway of cytosolic glycolysis (plants), pyruvate dehydrogenase and TCA cycle: 1, 2
- superpathway of histidine, purine, and pyrimidine biosynthesis: 1, 1
- L-cysteine degradation III: 1, 1
- superpathway of purine nucleotides de novo biosynthesis II: 1, 1
- pentose phosphate pathway (oxidative branch) I: 1, 1
- 2'-deoxymugineic acid phytosiderophore biosynthesis: 1, 1
- L-lysine biosynthesis I: 1, 0

Biomass reaction GramNegativeBiomass auto biomass: DNA replication + 0.0147042 dGTP + RNA transcription + 0.154519 L-Phenylalanine + 0.00309647 Putrescine + 0.00309647 Riboflavin + 0.00309647 2-Demethylmenaquinone 8 + 0.00309647 Zn2+ + 0.00309647 fe3 + 0.010648 Dianteisoheptadecanoylphosphatidylethanolamine + 0.0250106 core oligosaccharide lipid A + 0.010648 Diisoheptadecanoylphosphatidylglycerol + 0.00309647 Pyridoxal phosphate + 0.0908319 UTP + 0.00309647 Ubiquinone-8 + 0.00309647 S-Adenosyl-L-methionine + 0.246697 L-Arginine + 0.00309647 Spermidine + 0.010648 Stearoylcardiolipin (B. subtilis) + 0.0250106 Bactoprenyl diphosphate + 0.00309647 Heme + 0.375389 L-Leucine + 0.00309647 K+ + 0.00309647 Fe2+ + 0.00309647 Mn2+ + 0.211073 L-Threonine + 0.184355 L-Proline + Protein biosynthesis + 0.0841036 CTP + 0.200831 L-Aspartate + 0.010648 Diisoheptadecanoylphosphatidylethanolamine + 0.0173385 dATP + 0.010648 Isoheptadecanoylcardiolipin (B. subtilis) + 0.00309647 NADP + 0.0250106 Peptidoglycan polymer (n subunits) + 0.135407 GTP + 35.5403 H2O + 0.00309647 ACP + 0.0761465 L-Cysteine + 40.1102 ATP + 0.127801 L-Methionine + 0.00309647 Siroheme + 0.00309647 Mg + 0.0147042 dCTP + 0.352233 L-Valine + 0.00309647 NAD + 0.00309647 GSH + 0.010648 Anteisoheptadecanoylcardiolipin (B. subtilis) + 0.010648 Phosphatidylglycerol dioctadecanoyl + 0.241799 L-Isoleucine + 0.179456 L-Serine + 0.219088 L-Glutamine + 0.00309647 Cl- + 0.50987 Glycine + 0.00309647 Sulfate + 0.00309647 Menaquinone 8 + 0.00309647 10-Formyltetrahydrofolate + 0.00309647 Co2+ + 0.427934 L-Alanine + 0.0472019 L-Tryptophan + 0.00309647 FAD + 0.200831 L-Asparagine + 0.120677 L-Tyrosine + 0.0173385 TTP + 0.00309647 CoA + 0.00309647 Tetrahydrofolate + 0.0792636 L-Histidine + 0.285438 L-Lysine + 0.00309647 Calomide + 0.00309647 5-Methyltetrahydrofolate + 0.00309647 Ca2+ + 0.00309647 TPP + 0.010648 Dianteisoheptadecanoylphosphatidylglycerol + 0.00309647 Cu2+ + 0.219088 L-Glutamate + 0.010648 phosphatidylethanolamine dioctadecanoyl => 0.00309647 Dimethylbenzimidazole + 0.00309647 apo-ACP + 40 H+ + 39.9969 Phosphate + 0.0250106 Peptidoglycan polymer (n-1 subunits) + Biomass + 0.00309647 Cobinamide + 0.484603 PPi + 40 ADP